Reactions with no subsystem in Escherichia coli (genome 562.48222) (part 3 of 4)
Subsystem of BiGGr 562_48222, a genome-scale metabolic model of Escherichia coli (genome 562.48222). It holds 579 reactions and 255 genes.

283. Glucosyltransferase I (LPS O16 antigen biosynthesis)
   O-acetyl-rhamanosyl-N-acetylglucosamyl-undecaprenyl diphosphate + UDP-alpha-D-glucose(2-) => Glucosyl-O-acetyl-rhamanosyl-N-acetylglucosamyl-undecaprenyl diphosphate + hydron + UDP(3-)  (cytosol)
   Genes: GAP

284. Galactofuranosyltransferase (LPS O16 antigen biosynthesis)
   Glucosyl-O-acetyl-rhamanosyl-N-acetylglucosamyl-undecaprenyl diphosphate + UDP-alpha-D-galactofuranose(2-) => Galactofuranosyl-glucosyl-O-acetyl-rhamanosyl-N-acetylglucosamyl-undecaprenyl diphosphate + hydron + UDP(3-)  (cytosol)
   Genes: GAP

285. Glucosyltransferase II (LPS O16 antigen biosynthesis)
   Galactofuranosyl-glucosyl-O-acetyl-rhamanosyl-N-acetylglucosamyl-undecaprenyl diphosphate + UDP-alpha-D-glucose(2-) => hydron + O16 antigen undecaprenyl diphosphate + UDP(3-)  (cytosol)

286. Poly-?-1,6-N-acetyl-D-glucosamine synthase
   Poly-?-1,6-N-acetyl-D-glucosamine + UDP(3-) <=> UDP-N-acetyl-alpha-D-glucosamine(2-)  (cytosol)
   Genes: KNGDIPHN_02864 and KNGDIPHN_02863

287. Acylphosphatase (C14:0)
   H2O + Tetradecanoyl-phosphate (n-C14:0) => 2 hydron + phosphate + tetradecanoate  (cytosol)
   Genes: KNGDIPHN_02907

288. 2-acyl-glycerophospho-ethanolamine acyltransferase (n-C14:0)
   PE(0:0/14:0) + ATP(4-) + tetradecanoate => adenosine 5'-monophosphate(2-) + Phosphatidylethanolamine (ditetradecanoyl, n-C14:0) + diphosphate(3-)  (cytosol)
   Genes: KNGDIPHN_00976

289. 2-acyl-glycerophospho-glycerol acyltransferase (n-C14:0)
   2-Acyl-sn-glycero-3-phosphoglycerol (n-C14:0) + ATP(4-) + tetradecanoate => adenosine 5'-monophosphate(2-) + Phosphatidylglycerol (ditetradecanoyl, n-C14:0) + diphosphate(3-)  (cytosol)
   Genes: KNGDIPHN_00976

290. Lysophospholipase L2 (acyltransferase, 2-acyl-glycerophosphoglycerol, n-C14:0)
   2-Acyl-sn-glycero-3-phosphoglycerol (n-C14:0) + Phosphatidylglycerol (ditetradecanoyl, n-C14:0) => Acyl phosphatidylglycerol (n-C14:0) + sn-glycero-3-phosphoglycerol(1-)  (cytosol)
   Genes: KNGDIPHN_04689

291. Lysophospholipase L2 (acyltransferase, 2-acyl-glycerophosphoethanolamine, n-C14:0)
   PE(0:0/14:0) + Phosphatidylglycerol (ditetradecanoyl, n-C14:0) => Acyl phosphatidylglycerol (n-C14:0) + glycerophosphatidylethanolamine  (cytosol)
   Genes: KNGDIPHN_04689

292. SUF Cysteine desulfuration
   L-cysteine zwitterion + SufSE sulfur acceptor complex => L-alanine + SufSE with bound sulfur  (cytosol)
   Genes: KNGDIPHN_02186 and KNGDIPHN_02187

293. Ferrichrome reductase
   FADH2(2-) + 2 Ferrichrome => FAD + 2 iron(2+) + 2 Ferrichrome minus Fe(III) + 2 hydron  (cytosol)

294. Aerobactin reductase
   2 Aerobactin + FADH2(2-) => 2 aerobactinate(3-) + FAD + 2 iron(2+) + 2 hydron  (cytosol)

295. Ferroxamine reductase
   FADH2(2-) + 2 Generic ferrioxamine-Fe-III => FAD + 2 iron(2+) + 2 Ferroxamine minus Fe(3) + 2 hydron  (cytosol)
   Genes: KNGDIPHN_04029

296. Fe(III)hydroxamate reductase
   FADH2(2-) + 2 Fe(III)hydroxamate => FAD + 2 iron(2+) + 2 Fe(III)hydoxamate, unloaded + 2 hydron  (cytosol)

297. Coprogen(Fe(III)) reductase
   2 Coprogen + FADH2(2-) => 2 Coprogen unloaded (no Fe(III)) + FAD + 2 iron(2+) + 2 hydron  (cytosol)

298. Acyl-CoA dehydrogenase (hexadecanoyl-CoA)
   FAD + palmitoyl-CoA(4-) <=> FADH2(2-) + (E)-hexadec-2-enoyl-CoA(4-)  (cytosol)
   Genes: KNGDIPHN_03762

299. Acyl-CoA dehydrogenase (octadecanoyl-CoA)
   FAD + stearoyl-CoA(4-) <=> FADH2(2-) + trans-2-octadecenoyl-CoA(4-)  (cytosol)
   Genes: KNGDIPHN_03762

300. Acyl-CoA dehydrogenase (dodecanoyl-CoA)
   lauroyl-CoA(4-) + FAD <=> trans-dodec-2-enoyl-CoA(4-) + FADH2(2-)  (cytosol)
   Genes: KNGDIPHN_03762

301. Acyl-CoA dehydrogenase (octanoyl-CoA)
   FAD + octanoyl-CoA(4-) <=> FADH2(2-) + trans-oct-2-enoyl-CoA(4-)  (cytosol)
   Genes: KNGDIPHN_03762

302. Acyl-CoA dehydrogenase (hexanoyl-CoA)
   FAD + hexanoyl-CoA(4-) <=> FADH2(2-) + trans-hex-2-enoyl-CoA(4-)  (cytosol)
   Genes: KNGDIPHN_03762

303. Acyl-CoA dehydrogenase (decanoyl-CoA)
   decanoyl-CoA(4-) + FAD <=> trans-dec-2-enoyl-CoA(4-) + FADH2(2-)  (cytosol)
   Genes: KNGDIPHN_03762

304. Acyl-CoA dehydrogenase (tetradecanoyl-CoA)
   FAD + myristoyl-CoA(4-) <=> FADH2(2-) + trans-tetradec-2-enoyl-CoA(4-)  (cytosol)
   Genes: KNGDIPHN_03762

305. Acyl-CoA dehydrogenase (butanoyl-CoA)
   crotonoyl-CoA(4-) + FADH2(2-) => butyryl-CoA(4-) + FAD  (cytosol)
   Genes: KNGDIPHN_02171

306. Acyl-CoA dehydrogenase (butanoyl-CoA)
   butyryl-CoA(4-) + FAD => crotonoyl-CoA(4-) + FADH2(2-)  (cytosol)
   Genes: KNGDIPHN_03762

307. Acylphosphatase (C18:0)
   H2O + Octadecanoyl-phosphate (n-C18:0) => 2 hydron + octadecanoate + phosphate  (cytosol)
   Genes: KNGDIPHN_02907

308. 2-acyl-glycerophospho-glycerol acyltransferase (n-C18:0)
   2-Acyl-sn-glycero-3-phosphoglycerol (n-C18:0) + ATP(4-) + octadecanoate => adenosine 5'-monophosphate(2-) + Phosphatidylglycerol (dioctadecanoyl, n-C18:0) + diphosphate(3-)  (cytosol)
   Genes: KNGDIPHN_00976

309. Phosphatidylglycerol synthase (n-C14:1)
   CDP-1,2-ditetradec-7-enoylglycerol + sn-glycerol 3-phosphate(2-) => cytidine 5'-monophosphate(2-) + hydron + Phosphatidylglycerophosphate (ditetradec-7-enoyl, n-C14:1)  (cytosol)
   Genes: KNGDIPHN_01905

310. Phosphatidylglycerol phosphate phosphatase (n-C14:1)
   H2O + Phosphatidylglycerophosphate (ditetradec-7-enoyl, n-C14:1) => Phosphatidylglycerol (ditetradec-7-enoyl, n-C14:1) + phosphate  (cytosol)
   Genes: KNGDIPHN_03568 or KNGDIPHN_02467

311. Phosphatidylserine syntase (n-C14:1)
   CDP-1,2-ditetradec-7-enoylglycerol + L-serine => cytidine 5'-monophosphate(2-) + hydron + Phosphatidylserine (ditetradec-7-enoyl, n-C14:1)  (cytosol)
   Genes: KNGDIPHN_01224

312. Phosphatidylserine syntase (n-C18:0)
   CDP-1,2-dioctadecanoylglycerol + L-serine => cytidine 5'-monophosphate(2-) + hydron + Phosphatidylserine (dioctadecanoyl, n-C18:0)  (cytosol)
   Genes: KNGDIPHN_01224

313. CDP-Diacylglycerol pyrophostatase (n-C18:0)
   CDP-1,2-dioctadecanoylglycerol + H2O => cytidine 5'-monophosphate(2-) + 2 hydron + 1,2-dioctadecanoyl-sn-glycerol 3-phosphate  (cytosol)
   Genes: KNGDIPHN_04578

314. Phosphatidate phosphatase (n-C18:0)
   H2O + 1,2-dioctadecanoyl-sn-glycerol 3-phosphate => 1,2-dioctadecanoyl-sn-glycerol + phosphate  (cytosol)
   Genes: KNGDIPHN_02467

315. Diacylglycerol kinase (n-C18:0)
   1,2-dioctadecanoyl-sn-glycerol + ATP(4-) => ADP(3-) + hydron + 1,2-dioctadecanoyl-sn-glycerol 3-phosphate  (cytosol)
   Genes: KNGDIPHN_04444

316. CDP-Diacylglycerol pyrophostatase (n-C14:0)
   CDP-1,2-ditetradecanoylglycerol + H2O => cytidine 5'-monophosphate(2-) + 2 hydron + 1,2-dimyrsitoylphosphatidate(2-)  (cytosol)
   Genes: KNGDIPHN_04578

317. Phosphatidylglycerol synthase (n-C14:0)
   CDP-1,2-ditetradecanoylglycerol + sn-glycerol 3-phosphate(2-) => cytidine 5'-monophosphate(2-) + hydron + Phosphatidylglycerophosphate (ditetradecanoyl, n-C14:0)  (cytosol)
   Genes: KNGDIPHN_01905

318. Phosphatidylglycerol phosphate phosphatase (n-C14:0)
   H2O + Phosphatidylglycerophosphate (ditetradecanoyl, n-C14:0) => Phosphatidylglycerol (ditetradecanoyl, n-C14:0) + phosphate  (cytosol)
   Genes: KNGDIPHN_03568 or KNGDIPHN_02467

319. Lipid A disaccaride synthase
   lipid X(2-) + UDP-2,3-bis(3-hydroxytetradecanoyl)glucosamine => hydron + 2,3,2',3'-tetrakis(3-hydroxytetradecanoyl)-alpha-D-glucosaminyl-1,6-beta-D-glucosamine 1-phosphate(2-) + UDP(3-)  (cytosol)
   Genes: KNGDIPHN_03800

320. 3-hydroxyacyl-[acyl-carrier-protein] dehydratase (n-C14:0)
   (R)-3-Hydroxytetradecanoyl-[acyl-carrier protein] => H2O + Trans-Tetradec-2-enoyl-[acyl-carrier protein]  (cytosol)
   Genes: KNGDIPHN_02921 or KNGDIPHN_03802

321. Phosphatidylglycerol synthase (n-C18:1)
   CDP-1,2-dioctadec-11-enoylglycerol + sn-glycerol 3-phosphate(2-) => cytidine 5'-monophosphate(2-) + hydron + Phosphatidylglycerophosphate (dioctadec-11-enoyl, n-C18:1)  (cytosol)
   Genes: KNGDIPHN_01905

322. Phosphatidylglycerol phosphate phosphatase (n-C18:1)
   H2O + Phosphatidylglycerophosphate (dioctadec-11-enoyl, n-C18:1) => Phosphatidylglycerol (dioctadec-11-enoyl, n-C18:1) + phosphate  (cytosol)
   Genes: KNGDIPHN_02467 or KNGDIPHN_03568

323. Lysophospholipase L2 (acyltransferase, 2-acyl-glycerophosphoglycerol, n-C18:1)
   2-Acyl-sn-glycero-3-phosphoglycerol (n-C18:1) + Phosphatidylglycerol (dioctadec-11-enoyl, n-C18:1) => Acyl phosphatidylglycerol (n-C18:1) + sn-glycero-3-phosphoglycerol(1-)  (cytosol)
   Genes: KNGDIPHN_04689

324. Lysophospholipase L2 (acyltransferase, 2-acyl-glycerophosphoethanolamine, n-C18:1)
   2-Acyl-sn-glycero-3-phosphoethanolamine (n-C18:1) + Phosphatidylglycerol (dioctadec-11-enoyl, n-C18:1) => Acyl phosphatidylglycerol (n-C18:1) + glycerophosphatidylethanolamine  (cytosol)
   Genes: KNGDIPHN_04689

325. Cyclopropane fatty acid synthase (Phosphatidylglycerol, n-C18:0)
   2 (S)-S-adenosyl-L-methionine + Phosphatidylglycerol (dioctadec-11-enoyl, n-C18:1) => 2 S-adenosyl-L-homocysteine zwitterion + Cyclopropane phosphatidylglycerol (dioctadec-11,12-cyclo-anoyl, n-C18:0 cyclo) + 2 hydron  (cytosol)
   Genes: KNGDIPHN_02205

326. Phosphatidylserine syntase (n-C18:1)
   CDP-1,2-dioctadec-11-enoylglycerol + L-serine => cytidine 5'-monophosphate(2-) + hydron + Phosphatidylserine (dioctadec-11-enoyl, n-C18:1)  (cytosol)
   Genes: KNGDIPHN_01224

327. Ribonucleoside-diphosphate reductase (GDP) (glutaredoxin)
   GDP(3-) + Glutaredoxin (reduced) => dGDP(3-) + Glutaredoxin (oxidized) + H2O  (cytosol)
   Genes: (KNGDIPHN_03158 and KNGDIPHN_01174 and KNGDIPHN_01173) or (KNGDIPHN_01174 and KNGDIPHN_01173 and KNGDIPHN_02827) or (KNGDIPHN_01174 and KNGDIPHN_01173 and KNGDIPHN_02213) or (KNGDIPHN_01174 and KNGDIPHN_01173 and KNGDIPHN_00101)

328. Phosphatidylserine syntase (n-C16:1)
   CDP-1,2-dihexadec-9-enoylglycerol + L-serine => cytidine 5'-monophosphate(2-) + hydron + Phosphatidylserine (dihexadec-9-enoyl, n-C16:1)  (cytosol)
   Genes: KNGDIPHN_01224

329. Phosphatidylglycerol synthase (n-C16:1)
   CDP-1,2-dihexadec-9-enoylglycerol + sn-glycerol 3-phosphate(2-) => cytidine 5'-monophosphate(2-) + hydron + Phosphatidylglycerophosphate (dihexadec-9-enoyl, n-C16:1)  (cytosol)
   Genes: KNGDIPHN_01905

330. Phosphatidylglycerol phosphate phosphatase (n-C16:1)
   H2O + Phosphatidylglycerophosphate (dihexadec-9-enoyl, n-C16:1) => Phosphatidylglycerol (dihexadec-9-enoyl, n-C16:1) + phosphate  (cytosol)
   Genes: KNGDIPHN_03568 or KNGDIPHN_02467

331. FMNH2-dependent monooxygenase (butanesulfonate)
   butane-1-sulfonate + FMNH2(2-) + dioxygen => butanal + FMN + H2O + hydron + sulfite  (cytosol)
   Genes: KNGDIPHN_02933

332. Fe(III)hydroxamate reductase
   2 Fe(III)hydroxamate + FMNH2(2-) => 2 iron(2+) + 2 Fe(III)hydoxamate, unloaded + FMN + 2 hydron  (cytosol)

333. FMNH2-dependent monooxygenase (sulfoacetate)
   FMNH2(2-) + dioxygen + sulfonatoacetate => FMN + glyoxylate + H2O + hydron + sulfite  (cytosol)
   Genes: KNGDIPHN_02933

334. Ferrichrome reductase
   2 Ferrichrome + FMNH2(2-) => 2 iron(2+) + 2 Ferrichrome minus Fe(III) + FMN + 2 hydron  (cytosol)

335. Aerobactin reductase
   2 Aerobactin + FMNH2(2-) => 2 aerobactinate(3-) + 2 iron(2+) + FMN + 2 hydron  (cytosol)

336. Ferroxamine reductase
   2 Generic ferrioxamine-Fe-III + FMNH2(2-) => 2 iron(2+) + 2 Ferroxamine minus Fe(3) + FMN + 2 hydron  (cytosol)
   Genes: KNGDIPHN_04029

337. Fe-enterobactin reduction (Fe(III)-unloading)
   2 Fe-enterobactin + FMNH2(2-) => 2 enterobactin + 2 iron(2+) + FMN + 2 hydron  (cytosol)

338. FMNH2-dependent monooxygenase (methanesulfonate)
   FMNH2(2-) + methanesulfonate + dioxygen => formaldehyde + FMN + H2O + hydron + sulfite  (cytosol)
   Genes: KNGDIPHN_02933

339. Coprogen(Fe(III)) reductase
   2 Coprogen + FMNH2(2-) => 2 Coprogen unloaded (no Fe(III)) + 2 iron(2+) + FMN + 2 hydron  (cytosol)

340. Dihydroneopterin aldolase reversible
   Dihydroneopterin <=> 2-amino-6-(hydroxymethyl)-7,8-dihydropteridin-4-ol + (Z)-1,2-ethenediol  (cytosol)
   Genes: KNGDIPHN_00652

341. CDP-Diacylglycerol pyrophostatase (n-C12:0)
   CDP-1,2-didodecanoylglycerol + H2O => cytidine 5'-monophosphate(2-) + 2 hydron + 1,2-didodecanoyl-sn-glycerol 3-phosphate  (cytosol)
   Genes: KNGDIPHN_04578

342. Phosphatidylserine syntase (n-C12:0)
   CDP-1,2-didodecanoylglycerol + L-serine => cytidine 5'-monophosphate(2-) + hydron + Phosphatidylserine (didodecanoyl, n-C12:0)  (cytosol)
   Genes: KNGDIPHN_01224

343. Acyl-phosphate:glycerol-3-phosphate acyltransferase (C18:1)
   sn-glycerol 3-phosphate(2-) + Octadecanoyl-phosphate (n-C18:1) => 1-octadec-11-enoyl-sn-glycerol 3-phosphate + hydron + phosphate  (cytosol)
   Genes: KNGDIPHN_00651

344. Acylphosphatase (C18:1)
   H2O + Octadecanoyl-phosphate (n-C18:1) => 2 hydron + oleate + phosphate  (cytosol)
   Genes: KNGDIPHN_02907

345. 2-acyl-glycerophospho-glycerol acyltransferase (n-C18:1)
   2-Acyl-sn-glycero-3-phosphoglycerol (n-C18:1) + ATP(4-) + oleate => adenosine 5'-monophosphate(2-) + Phosphatidylglycerol (dioctadec-11-enoyl, n-C18:1) + diphosphate(3-)  (cytosol)
   Genes: KNGDIPHN_00976

346. 2-acyl-glycerophospho-ethanolamine acyltransferase (n-C18:1)
   2-Acyl-sn-glycero-3-phosphoethanolamine (n-C18:1) + ATP(4-) + oleate => adenosine 5'-monophosphate(2-) + Phosphatidylethanolamine (dioctadec-11-enoyl, n-C18:1) + diphosphate(3-)  (cytosol)
   Genes: KNGDIPHN_00976

347. L-methionine-S-oxide reductase
   L-methionine (S)-S-oxide + Reduced thioredoxin => H2O + L-methionine + Oxidized thioredoxin  (cytosol)
   Genes: (KNGDIPHN_01227 and KNGDIPHN_04227) or (KNGDIPHN_04736 and KNGDIPHN_04227) or (KNGDIPHN_00160 and KNGDIPHN_01227) or (KNGDIPHN_00160 and KNGDIPHN_04736)

348. L-methionine-R-sulfoxide reductase
   L-methionine (R)-S-oxide + Reduced thioredoxin => H2O + L-methionine + Oxidized thioredoxin  (cytosol)
   Genes: (KNGDIPHN_01227 and KNGDIPHN_02090) or (KNGDIPHN_04736 and KNGDIPHN_02090) or (KNGDIPHN_02043 and KNGDIPHN_04736) or (KNGDIPHN_02043 and KNGDIPHN_01227)

349. Ribonucleoside-diphosphate reductase (GDP)
   GDP(3-) + Reduced thioredoxin => dGDP(3-) + H2O + Oxidized thioredoxin  (cytosol)
   Genes: (KNGDIPHN_04736 and KNGDIPHN_01540 and KNGDIPHN_01539) or (KNGDIPHN_01227 and KNGDIPHN_01540 and KNGDIPHN_01539)

350. Hydrogen peroxide reductase (thioredoxin)
   hydrogen peroxide + Reduced thioredoxin => 2 H2O + Oxidized thioredoxin  (cytosol)
   Genes: (KNGDIPHN_04736 and KNGDIPHN_01315) or KNGDIPHN_02156 or (KNGDIPHN_01227 and KNGDIPHN_01315)

351. DsbD reductase
   Fused thiol:disulfide interchange protein (oxidized) + Reduced thioredoxin => Fused thiol:disulfide interchange protein (reduced) + Oxidized thioredoxin  (cytosol)
   Genes: (KNGDIPHN_01227 and KNGDIPHN_04318) or (KNGDIPHN_04736 and KNGDIPHN_04318)

352. Heme O synthase
   2-trans,6-trans-farnesyl diphosphate(3-) + H2O + ferroheme b(2-) => ferroheme o(2-) + diphosphate(3-)  (cytosol)
   Genes: KNGDIPHN_03558

353. isochorismate synthase
   chorismate(2-) => isochorismate(2-)  (cytosol)
   Genes: KNGDIPHN_03413

354. Dihydroneopterin monophosphate dephosphorylase
   7,8-dihydroneopterin 3'-phosphate(2-) + H2O => Dihydroneopterin + phosphate  (cytosol)

355. Dihydroneopterin epimerase
   Dihydroneopterin <=> 7,8-dihydromonapterin  (cytosol)
   Genes: KNGDIPHN_00652

356. Cyanide sulfurtransferase
   hydrogen cyanide + Thiosulfate => hydron + sulfite + thiocyanate  (cytosol)
   Genes: KNGDIPHN_00300 or KNGDIPHN_01181 or KNGDIPHN_01282

357. GDP-D-mannose dehydratase
   GDP-alpha-D-mannose(2-) => Ecoli_panGEMs__gdpofuc_DUP1 + H2O  (cytosol)
   Genes: KNGDIPHN_01715

358. GDP-4-dehydro-6-deoxy-D-mannose epimerase
   Ecoli_panGEMs__gdpofuc_DUP1 => GDP-4-dehydro-6-deoxy-alpha-D-mannose(2-)  (cytosol)
   Genes: KNGDIPHN_01716

359. glutaminase
   L-glutamine + H2O => L-glutamate(1-) + ammonium  (cytosol)
   Genes: KNGDIPHN_03499 or KNGDIPHN_02306

360. DTDP-4-amino-4,6-dideoxy-D-glucose transaminase
   dTDP-4-dehydro-6-deoxy-alpha-D-glucose(2-) + L-glutamate(1-) => 2-oxoglutarate(2-) + DTDP-4-amino-4,6-dideoxy-D-galactose  (cytosol)
   Genes: KNGDIPHN_04727

361. L-ascorbate 6-phosphate lactonase
   L-ascorbate-6-phosphate + H2O => 3-dehydro-L-gulonate 6-phosphate + hydron  (cytosol)
   Genes: KNGDIPHN_04261

362. Phosphonate hydrogenase (periplasm)
   H2O + hydrogenphosphite => dihydrogen + phosphate  (periplasm)
   Genes: KNGDIPHN_03602

363. Cyanide sulfurtransferase (periplasmic)
   hydrogen cyanide + Thiosulfate => hydron + sulfite + thiocyanate  (periplasm)
   Genes: KNGDIPHN_02439

364. superoxide dismutase, EC 1.15.1.1
   2 hydron + 2 superoxide => hydrogen peroxide + dioxygen  (periplasm)
   Genes: KNGDIPHN_02220

365. Core oligosaccharide lipid A:hexadecanoate transferase (n-C16:0) (extracellular membrane)
   Core oligosaccharide lipid A + hydron + hexadecanoate => H2O + Hepta-acylated core oligosaccharide lipid A (E. coli)  (extracellular space)
   Genes: KNGDIPHN_03384

366. Lipid A:hexadecanoate transferase (n-C16:0) (extracellular membrane)
   hydron + hexadecanoate + (Kdo)2-lipid A(6-) (E. coli) => H2O + Hepta-acylated KDO(2)-lipid (A)  (extracellular space)
   Genes: KNGDIPHN_03384

367. Enterobacterial common antigen polymerase (periplasm)
   2 alpha-D-FucNAc4-(1->4)-beta-D-ManNAcA-(1->4)-D-GlcNAc-undecaprenyl diphosphate(3-) => (enterobacterial common antigen)x2 undecaprenyl-diphosphate + hydron + ditrans,polycis-undecaprenyl diphosphate(3-)  (periplasm)
   Genes: KNGDIPHN_04733 and KNGDIPHN_04724

368. Enterobacterial common antigen polymerase (periplasm)
   (enterobacterial common antigen)x2 undecaprenyl-diphosphate + alpha-D-FucNAc4-(1->4)-beta-D-ManNAcA-(1->4)-D-GlcNAc-undecaprenyl diphosphate(3-) => (enterobacterial common antigen)x3 undecaprenyl-diphosphate + hydron + ditrans,polycis-undecaprenyl diphosphate(3-)  (periplasm)
   Genes: KNGDIPHN_04733 and KNGDIPHN_04724

369. Enterobacterial common antigen polymerase (periplasm)
   (enterobacterial common antigen)x3 undecaprenyl-diphosphate + alpha-D-FucNAc4-(1->4)-beta-D-ManNAcA-(1->4)-D-GlcNAc-undecaprenyl diphosphate(3-) => (enterobacterial common antigen)x4 undecaprenyl-diphosphate + hydron + ditrans,polycis-undecaprenyl diphosphate(3-)  (periplasm)
   Genes: KNGDIPHN_04733 and KNGDIPHN_04724

370. Enterobacterial common antigen (x4) O-antigen ligase (periplasm)
   Core oligosaccharide lipid A + (enterobacterial common antigen)x4 undecaprenyl-diphosphate => (enterobacterial common antigen)x4 core oligosaccharide lipid A + hydron + ditrans,polycis-undecaprenyl diphosphate(3-)  (periplasm)
   Genes: KNGDIPHN_00090

371. Lipid A core kinase (periplasm)
   Core oligosaccharide lipid A + ditrans,polycis-undecaprenyl diphosphate(3-) => Core oligosaccharide lipid A diphosphate + ditrans,polycis-undecaprenyl phosphate(2-)  (periplasm)
   Genes: KNGDIPHN_01600

372. Fe(III)hydroxamate reductase
   2 Fe(III)hydroxamate + 1,5-dihydroriboflavin => 2 iron(2+) + 2 Fe(III)hydoxamate, unloaded + 2 hydron + riboflavin  (cytosol)

373. Fe-enterobactin reduction (Fe(III)-unloading)
   2 Fe-enterobactin + 1,5-dihydroriboflavin => 2 enterobactin + 2 iron(2+) + 2 hydron + riboflavin  (cytosol)

374. 4-amino-4-deoxy-L-arabinotransferase (LPS lipid A modification, periplasmic face of membrane))
   Core oligosaccharide lipid A + Undecaprenyl phosphate-4-amino-4-deoxy-L-arabinose => 4-Amino-4-deoxy-L-arabinose modified core oligosaccharide lipid A + ditrans,polycis-undecaprenyl phosphate(2-)  (periplasm)
   Genes: KNGDIPHN_01517

375. N-Acetyl-D-glucosamine(anhydrous)N-Acetylmuramyl-tetrapeptide amidase
   N-Acetyl-D-glucosamine(anhydrous)N-Acetylmuramyl-tetrapeptide + H2O => L-alanine-D-glutamate-meso-2,6-diaminoheptanedioate-D-alanine + N-Acetyl-D-glucosamine(anhydrous)N-Acetylmuramic acid  (cytosol)
   Genes: KNGDIPHN_03881

376. Tetrapeptide L,D-carboxypeptidase
   L-alanine-D-glutamate-meso-2,6-diaminoheptanedioate-D-alanine + H2O => L-alanine-D-glutamate-meso-2,6-diaminoheptanedioate + D-alanine  (cytosol)
   Genes: KNGDIPHN_02661

377. L-alanyl-gamma-D-glutamyl-meso-diaminopimelate hydrolase
   L-alanine-D-glutamate-meso-2,6-diaminoheptanedioate + H2O => meso-2,6-diaminopimelic acid dizwitterion + L-alanyl-D-glutamate(1-)  (cytosol)
   Genes: KNGDIPHN_02421

378. UDP-N-acetylmuramate:L-alanyl-gamma-D-glutamyl-meso-diaminopimelate ligase
   L-alanine-D-glutamate-meso-2,6-diaminoheptanedioate + ATP(4-) + UDP-N-acetyl-alpha-D-muramate(3-) => ADP(3-) + hydron + phosphate + UDP-N-acetyl-alpha-D-muramoyl-L-alanyl-D-gamma-glutamyl-meso-2,6-diaminoheptanedioate(4-)  (cytosol)
   Genes: KNGDIPHN_04215

379. D-Amino acid dehydrogenase
   D-alanine + FAD + H2O => FADH2(2-) + ammonium + pyruvate  (cytosol)
   Genes: KNGDIPHN_02664

380. UDP-N-acetylmuramate:L-alanyl-gamma-D-glutamyl-meso-diaminopimelate-D-alanine ligase
   L-alanine-D-glutamate-meso-2,6-diaminoheptanedioate-D-alanine + ATP(4-) + UDP-N-acetyl-alpha-D-muramate(3-) => ADP(3-) + hydron + phosphate + UDP-N-acetylmuramoyl-L-alanyl-D-gamma-glutamyl-meso-2,6-diaminopimelate-D-alanine  (cytosol)
   Genes: KNGDIPHN_04215

381. UDP-N-acetylmuramoyl-L-alanyl-D-gamma-glutamyl-meso-2,6-diaminopimelate-D-alanine L,D-carboxypeptidase
   H2O + UDP-N-acetylmuramoyl-L-alanyl-D-gamma-glutamyl-meso-2,6-diaminopimelate-D-alanine => D-alanine + UDP-N-acetyl-alpha-D-muramoyl-L-alanyl-D-gamma-glutamyl-meso-2,6-diaminoheptanedioate(4-)  (cytosol)
   Genes: KNGDIPHN_02661

382. N-Acetyl-D-glucosamine(anhydrous)N-Acetylmuramyl beta -1,4-N-acetylglucosaminidase
   N-Acetyl-D-glucosamine(anhydrous)N-Acetylmuramic acid + H2O => N-acetyl-D-glucosamine + 1,6-anhydro-N-acetyl-beta-muramate  (cytosol)
   Genes: KNGDIPHN_02785

383. 2,3-diaminopropionate amonnia lyase
   2,3-diaminopropionate + H2O => 2 ammonium + pyruvate  (cytosol)
   Genes: KNGDIPHN_00959

384. Aerobactin reductase
   2 Aerobactin + 1,5-dihydroriboflavin => 2 aerobactinate(3-) + 2 iron(2+) + 2 hydron + riboflavin  (cytosol)

385. Ferroxamine reductase
   2 Generic ferrioxamine-Fe-III + 1,5-dihydroriboflavin => 2 iron(2+) + 2 Ferroxamine minus Fe(3) + 2 hydron + riboflavin  (cytosol)
   Genes: KNGDIPHN_04029

386. Ferrichrome reductase
   2 Ferrichrome + 1,5-dihydroriboflavin => 2 iron(2+) + 2 Ferrichrome minus Fe(III) + 2 hydron + riboflavin  (cytosol)

387. Coprogen(Fe(III)) reductase
   2 Coprogen + 1,5-dihydroriboflavin => 2 Coprogen unloaded (no Fe(III)) + 2 iron(2+) + 2 hydron + riboflavin  (cytosol)

388. Alpha-amylase
   1,4-alpha-D-glucan => Maltohexaose  (cytosol)
   Genes: KNGDIPHN_01890

389. Alpha-amylase (periplasm)
   1,4-alpha-D-glucan => Maltohexaose  (periplasm)
   Genes: KNGDIPHN_00140

390. N-Acetyl-D-glucosamine(anhydrous)N-Acetylmuramyl-tetrapeptide L,D-carboxypeptidase
   N-Acetyl-D-glucosamine(anhydrous)N-Acetylmuramyl-tetrapeptide + H2O => D-alanine + N-Acetyl-D-glucosamine(anhydrous)N-Acetylmuramyl-tripeptide  (cytosol)
   Genes: KNGDIPHN_02661

391. N-Acetyl-D-glucosamine(anhydrous)N-Acetylmuramyl-tripeptide amidase
   N-Acetyl-D-glucosamine(anhydrous)N-Acetylmuramyl-tripeptide + H2O => L-alanine-D-glutamate-meso-2,6-diaminoheptanedioate + N-Acetyl-D-glucosamine(anhydrous)N-Acetylmuramic acid  (cytosol)
   Genes: KNGDIPHN_03881

392. N-Acetyl-D-glucosamine(anhydrous)N-Acetylmuramyl-tripeptide beta -1,4-N-acetylglucosaminidase
   N-Acetyl-D-glucosamine(anhydrous)N-Acetylmuramyl-tripeptide + H2O => N-acetyl-D-glucosamine + 1,6-anhydrous-N-Acetylmuramyl-tripeptide  (cytosol)
   Genes: KNGDIPHN_02785

393. Anhydrous-N-Acetylmuramyl-tripeptide amidase
   1,6-anhydrous-N-Acetylmuramyl-tripeptide + H2O => L-alanine-D-glutamate-meso-2,6-diaminoheptanedioate + 1,6-anhydro-N-acetyl-beta-muramate  (cytosol)
   Genes: KNGDIPHN_03881

394. Selenophosphate synthase
   ATP(4-) + H2O + selanide => adenosine 5'-monophosphate(2-) + phosphate + Selenophosphate  (cytosol)
   Genes: KNGDIPHN_02105

395. selenophosphate:O-phospho-L-seryl-tRNASec selenium transferase
   Ecoli_panGEMs__C16638 + H2O + Selenophosphate => 2 phosphate + Ecoli_panGEMs__sectrna  (cytosol)
   Genes: KNGDIPHN_00119

396. Undecaprenyl phosphate-L-Ara4FN transferase
   ditrans,polycis-undecaprenyl phosphate(2-) + UDP-4-deoxy-4-formamido-beta-L-arabinopyranose(2-) => Undecaprenyl phosphate-4-amino-4-formyl-L-arabinose + UDP(3-)  (cytosol)
   Genes: KNGDIPHN_01520

397. Undecaprenyl phosphate-L-Ara4FN formylase
   H2O + Undecaprenyl phosphate-4-amino-4-formyl-L-arabinose => formate + Undecaprenyl phosphate-4-amino-4-deoxy-L-arabinose  (cytosol)
   Genes: KNGDIPHN_01518

398. Heptosyltransferase II (LPS core synthesis)
   ADP-L-glycero-beta-D-manno-heptose(2-) + heptosyl-(KDO)2-lipid A(6-) => ADP(3-) + hydron + Heptosyl-heptosyl-kdo2-lipidA  (cytosol)
   Genes: KNGDIPHN_00092

399. LPS heptose kinase I (LPS core synthesis)
   ATP(4-) + Heptosyl-heptosyl-kdo2-lipidA => ADP(3-) + hydron + Phospho-heptosyl-heptosyl-kdo2-lipidA  (cytosol)
   Genes: KNGDIPHN_00082

400. Heptosyltransferase III (LPS core synthesis)
   ADP-L-glycero-beta-D-manno-heptose(2-) + Phospho-heptosyl-heptosyl-kdo2-lipidA => ADP(3-) + hydron + Heptosyl-phospho-heptosyl-heptosyl-kdo2-lipidA  (cytosol)
   Genes: KNGDIPHN_00080

401. LPS heptose kinase II (LPS core synthesis)
   ATP(4-) + Heptosyl-phospho-heptosyl-heptosyl-kdo2-lipidA => ADP(3-) + hydron + Phospho-heptosyl-phospho-heptosyl-heptosyl-kdo2-lipidA  (cytosol)
   Genes: KNGDIPHN_00087

402. 3-deoxy-D-manno-octulosonic acid transferase III (LPS core biosynthesis)
   CMP-3-deoxy-beta-D-manno-octulosonate(2-) + Phospho-heptosyl-phospho-heptosyl-heptosyl-kdo2-lipidA => cytidine 5'-monophosphate(2-) + hydron + Kdo-phospho-heptosyl-phospho-heptosyl-heptosyl-kdo2-lipidA  (cytosol)
   Genes: KNGDIPHN_00088

403. Rhamnosyltransferase I (LPS core biosynthesis)
   dTDP-6-deoxy-beta-L-mannose(2-) + Kdo-phospho-heptosyl-phospho-heptosyl-heptosyl-kdo2-lipidA => dTDP(3-) + hydron + Inner core oligosaccharide lipid A (E coli)  (cytosol)
   Genes: KNGDIPHN_00083

404. Glucosyltransferase I (LPS core synthesis)
   Inner core oligosaccharide lipid A (E coli) + UDP-alpha-D-glucose(2-) => Glucosyl-inner core oligosaccharide lipid A + hydron + UDP(3-)  (cytosol)
   Genes: KNGDIPHN_00081

405. Galactosyltransferase I (LPS core synthesis)
   Glucosyl-inner core oligosaccharide lipid A + UDP-alpha-D-glucose(2-) => Galactosyl-glucosyl-inner core oligosaccharide lipid A + hydron + UDP(3-)  (cytosol)
   Genes: KNGDIPHN_00084

406. Glucosyltransferase II (LPS core synthesis)
   Galactosyl-glucosyl-inner core oligosaccharide lipid A + UDP-alpha-D-glucose(2-) => Glucosyl-galactosyl-glucosyl-inner core oligosaccharide lipid A + hydron + UDP(3-)  (cytosol)
   Genes: KNGDIPHN_00085

407. Glucosyltransferase III (LPS core synthesis)
   Glucosyl-galactosyl-glucosyl-inner core oligosaccharide lipid A + UDP-alpha-D-glucose(2-) => Glucosyl-glucosyl-galactosyl-glucosyl-inner core oligosaccharide lipid A + hydron + UDP(3-)  (cytosol)
   Genes: KNGDIPHN_00086

408. Heptosyltransferase IV (LPS core synthesis)
   ADP-L-glycero-beta-D-manno-heptose(2-) + Glucosyl-glucosyl-galactosyl-glucosyl-inner core oligosaccharide lipid A => ADP(3-) + Core oligosaccharide lipid A + hydron  (cytosol)
   Genes: KNGDIPHN_00089

409. ATP maintenance requirement
   ATP(4-) + H2O => ADP(3-) + hydron + phosphate  (cytosol)
   Genes: KNGDIPHN_03359 or KNGDIPHN_04292

410. Phosphoribosylaminoimidazole synthase
   ATP(4-) + 2-formamido-N(1)-(5-O-phosphonato-beta-D-ribosyl)acetamidine => ADP(3-) + 5-amino-1-(5-phospho-D-ribosyl)imidazole + 2 hydron + phosphate  (cytosol)
   Genes: KNGDIPHN_01308

411. Phosphoribosylaminoimidazole carboxylase
   5-amino-1-(5-phospho-D-ribosyl)imidazole + ATP(4-) + hydrogencarbonate => 5-carboxylatoamino-1-(5-O-phosphonato-D-ribosyl)imidazole(3-) + ADP(3-) + hydron + phosphate  (cytosol)
   Genes: KNGDIPHN_03464

412. Phospholipase A1 (phosphatidylethanolamine, n-C14:0) (periplasm)
   H2O + Phosphatidylethanolamine (ditetradecanoyl, n-C14:0) => PE(0:0/14:0) + hydron + tetradecanoate  (periplasm)
   Genes: KNGDIPHN_04694

413. Phospholipase A1 (phosphatidylethanolamine, n-C16:1) (periplasm)
   H2O + Phosphatidylethanolamine (dihexadec-9enoyl, n-C16:1) => 2-Acyl-sn-glycero-3-phosphoethanolamine (n-C16:1) + hydron + palmitoleate  (periplasm)
   Genes: KNGDIPHN_04694

414. Lysophospholipase L2 (2-acylglycerophosphoglycerol, n-C16:1)
   2-Acyl-sn-glycero-3-phosphoglycerol (n-C16:1) + H2O => sn-glycero-3-phosphoglycerol(1-) + hydron + palmitoleate  (cytosol)
   Genes: KNGDIPHN_04689

415. Lysophospholipase L2 (2-acylglycerophosphoglycerol, n-C18:1)
   2-Acyl-sn-glycero-3-phosphoglycerol (n-C18:1) + H2O => sn-glycero-3-phosphoglycerol(1-) + hydron + oleate  (cytosol)
   Genes: KNGDIPHN_04689

416. Lysophospholipase L2 (2-acylglycerophosphoethanolamine, n-C14:1)
   2-Acyl-sn-glycero-3-phosphoethanolamine (n-C14:1) + H2O => glycerophosphatidylethanolamine + hydron + myristoleate  (cytosol)
   Genes: KNGDIPHN_04689

417. Lysophospholipase L2 (2-acylglycerophosphoethanolamine, n-C16:1)
   2-Acyl-sn-glycero-3-phosphoethanolamine (n-C16:1) + H2O => glycerophosphatidylethanolamine + hydron + palmitoleate  (cytosol)
   Genes: KNGDIPHN_04689

418. Lysophospholipase L2 (2-acylglycerophosphoethanolamine, n-C18:1)
   2-Acyl-sn-glycero-3-phosphoethanolamine (n-C18:1) + H2O => glycerophosphatidylethanolamine + hydron + oleate  (cytosol)
   Genes: KNGDIPHN_04689

419. Lysophospholipase L2 (2-acylglycerophosphoglycerol, n-C18:0)
   2-Acyl-sn-glycero-3-phosphoglycerol (n-C18:0) + H2O => sn-glycero-3-phosphoglycerol(1-) + hydron + octadecanoate  (cytosol)
   Genes: KNGDIPHN_04689

420. Lysophospholipase L2 (2-acylglycerophosphoglycerol, n-C14:1)
   2-Acyl-sn-glycero-3-phosphoglycerol (n-C14:1) + H2O => sn-glycero-3-phosphoglycerol(1-) + hydron + myristoleate  (cytosol)
   Genes: KNGDIPHN_04689

421. Phospholipase A1 (phosphatidylethanolamine, n-C12:0) (periplasm)
   H2O + Phosphatidylethanolamine (didodecanoyl, n-C12:0) => 2-Acyl-sn-glycero-3-phosphoethanolamine (n-C12:0) + dodecanoate + hydron  (periplasm)
   Genes: KNGDIPHN_04694

422. Apolipoprotein N-acyltransferase (phosphatidylethanolamine, periplasm)
   Applipoprotein + 1,2-dihexadecanoyl-sn-glycero-3-phosphoethanolamine zwitterion => 2-hexadecanoyl-sn-glycero-3-phosphoethanolamine zwitterion + Lipoprotein  (periplasm)
   Genes: KNGDIPHN_02189 and KNGDIPHN_03352

423. Phospholipase A1 (phosphatidylethanolamine, n-C18:1) (periplasm)
   H2O + Phosphatidylethanolamine (dioctadec-11-enoyl, n-C18:1) => 2-Acyl-sn-glycero-3-phosphoethanolamine (n-C18:1) + hydron + oleate  (periplasm)
   Genes: KNGDIPHN_04694

424. Phosphatidylglycerol phosphate phosphatase (periplasm, n-C14:0)
   H2O + Phosphatidylglycerophosphate (ditetradecanoyl, n-C14:0) => Phosphatidylglycerol (ditetradecanoyl, n-C14:0) + phosphate  (periplasm)
   Genes: KNGDIPHN_03568 or KNGDIPHN_02467

425. Phospholipase A1 (phosphatidylglycerol, n-C14:0) (periplasm)
   H2O + Phosphatidylglycerol (ditetradecanoyl, n-C14:0) => 2-Acyl-sn-glycero-3-phosphoglycerol (n-C14:0) + hydron + tetradecanoate  (periplasm)
   Genes: KNGDIPHN_04694

426. Phospholipase A2 (phosphatidylglycerol, n-C14:0) (periplasm)
   H2O + Phosphatidylglycerol (ditetradecanoyl, n-C14:0) => 1-tetradecanoyl-sn-glycero-3-phospho-(1'-sn-glycerol)(1-) + hydron + tetradecanoate  (periplasm)
   Genes: KNGDIPHN_04694

427. Cardiolipin synthase (periplasmic, n-C14:0)
   2 Phosphatidylglycerol (ditetradecanoyl, n-C14:0) <=> Cardiolipin (tetratetradecanoyl, n-C14:0) + glycerol  (periplasm)
   Genes: KNGDIPHN_02561 or KNGDIPHN_03217

428. Cardiolipin hydrolase (periplasm, n-C14:0)
   Cardiolipin (tetratetradecanoyl, n-C14:0) + H2O => hydron + 1,2-dimyrsitoylphosphatidate(2-) + Phosphatidylglycerol (ditetradecanoyl, n-C14:0)  (periplasm)

429. Phospholipase A2 (phosphatidate, n-C14:0) (periplasm)
   H2O + 1,2-dimyrsitoylphosphatidate(2-) => 1-tetradecanoyl-sn-glycerol 3-phosphate + hydron + tetradecanoate  (periplasm)
   Genes: KNGDIPHN_04694

430. Lysophospholipase L1 (2-acylglycerophosphotidate, n-C14:0) (periplasm)
   1-tetradecanoyl-sn-glycerol 3-phosphate + H2O => sn-glycerol 3-phosphate(2-) + hydron + tetradecanoate  (periplasm)
   Genes: KNGDIPHN_03489

431. Phospholipase A1 (phosphatidate, n-C14:0) (periplasm)
   H2O + 1,2-dimyrsitoylphosphatidate(2-) => 2-tetradecanoyl-sn-glycerol 3-phosphate + tetradecanoate  (periplasm)
   Genes: KNGDIPHN_04694

432. Cardiolipin synthase (periplasmic, n-C18:0)
   2 Phosphatidylglycerol (dioctadecanoyl, n-C18:0) <=> Cardiolipin (tetraoctadecanoyl, n-C18:0) + glycerol  (periplasm)
   Genes: KNGDIPHN_02561 or KNGDIPHN_03217

433. Cardiolipin hydrolase (periplasm, n-C18:0)
   Cardiolipin (tetraoctadecanoyl, n-C18:0) + H2O => hydron + 1,2-dioctadecanoyl-sn-glycerol 3-phosphate + Phosphatidylglycerol (dioctadecanoyl, n-C18:0)  (periplasm)

434. Phosphatidate phosphatase (periplasmic, n-C18:0)
   H2O + 1,2-dioctadecanoyl-sn-glycerol 3-phosphate => 1,2-dioctadecanoyl-sn-glycerol + phosphate  (periplasm)
   Genes: KNGDIPHN_02467

435. Phospholipase A2 (phosphatidate, n-C18:0) (periplasm)
   H2O + 1,2-dioctadecanoyl-sn-glycerol 3-phosphate => 1-stearoyl-sn-glycero-3-phosphate(2-) + hydron + octadecanoate  (periplasm)
   Genes: KNGDIPHN_04694

436. Phospholipase A1 (phosphatidate, n-C18:0) (periplasm)
   H2O + 1,2-dioctadecanoyl-sn-glycerol 3-phosphate => 2-octadecanoyl-sn-glycerol 3-phosphate + octadecanoate  (periplasm)
   Genes: KNGDIPHN_04694

437. Phospholipase A1 (phosphatidylglycerol, n-C18:0) (periplasm)
   H2O + Phosphatidylglycerol (dioctadecanoyl, n-C18:0) => 2-Acyl-sn-glycero-3-phosphoglycerol (n-C18:0) + hydron + octadecanoate  (periplasm)
   Genes: KNGDIPHN_04694

438. Phospholipase A2 (phosphatidylglycerol, n-C18:0) (periplasm)
   H2O + Phosphatidylglycerol (dioctadecanoyl, n-C18:0) => 1-octadecanoyl-sn-glycero-3-phospho-(1'-sn-glycerol)(1-) + hydron + octadecanoate  (periplasm)
   Genes: KNGDIPHN_04694

439. Cardiolipin synthase (periplasmic, n-C18:1)
   2 Phosphatidylglycerol (dioctadec-11-enoyl, n-C18:1) <=> Cardiolipin (tetraoctadec-11-enoyl, n-C18:1) + glycerol  (periplasm)
   Genes: KNGDIPHN_02561 or KNGDIPHN_03217

440. Cardiolipin hydrolase (periplasm, n-C18:1)
   Cardiolipin (tetraoctadec-11-enoyl, n-C18:1) + H2O => hydron + 1,2-dioctadec-11-enoyl-sn-glycerol 3-phosphate + Phosphatidylglycerol (dioctadec-11-enoyl, n-C18:1)  (periplasm)

441. Phospholipase A1 (phosphatidate, n-C18:1) (periplasm)
   H2O + 1,2-dioctadec-11-enoyl-sn-glycerol 3-phosphate => 2-octadec-11-enoyl-sn-glycerol 3-phosphate + oleate  (periplasm)
   Genes: KNGDIPHN_04694

442. Phospholipase A2 (phosphatidate, n-C18:1) (periplasm)
   H2O + 1,2-dioctadec-11-enoyl-sn-glycerol 3-phosphate => 1-octadec-11-enoyl-sn-glycerol 3-phosphate + hydron + oleate  (periplasm)
   Genes: KNGDIPHN_04694

443. Lysophospholipase L1 (2-acylglycerophosphotidate, n-C18:1) (periplasm)
   1-octadec-11-enoyl-sn-glycerol 3-phosphate + H2O => sn-glycerol 3-phosphate(2-) + hydron + oleate  (periplasm)
   Genes: KNGDIPHN_03489